Transport, Outer Membrane in an organism or community that the file does not name
Subsystem of bin_38 (msysbio/microbetag), a genome-scale metabolic model of an organism or community that the file does not name. It holds 55 reactions and 14 genes.
The model file names no subsystems; reactions are grouped by the subsystem or pathway that their identifiers have in BiGG, VMH, KEGG or MetaCyc, so a group may be only a fragment of its pathway.

reaction | equation | compartment | EC | gene rule | PMID
6ATHAtexi: 6 acetylthiohexanoic acid transport via diffusion  extracellular to periplasm | 6 acetylthiohexanoic acid [extracellular space] => 6 acetylthiohexanoic acid [periplasm] | several | - | scnpilot_p_inoc_scaffold_1051_6978_8357__ | -
CMtpp: Chloramphenicol transport via TolC system | Chloramphenicol [periplasm] + H+ [periplasm] => Chloramphenicol [extracellular space] + H+ [cytosol] | several | - | (scnpilot_p_inoc_scaffold_227_90023_91294__ and scnpilot_p_inoc_scaffold_227_91307_94453__ and scnpilot_p_inoc_scaffold_261_130568_132070__) or (scnpilot_p_inoc_scaffold_227_90023_91294__ and scnpilot_p_inoc_scaffold_227_91307_94453__ and scnpilot_p_inoc_scaffold_489_21747_23105__) or (scnpilot_p_inoc_scaffold_84_230707_231471__ and scnpilot_p_inoc_scaffold_84_231471_232220__ and scnpilot_p_inoc_scaffold_84_232328_232846__) | -
COt_1: Co transport via diffusion (extracellular to periplasm) | Carbon monoxide [extracellular space] <=> Carbon monoxide [periplasm] | several | - | none (spontaneous) | -
CU2tonex: Cupper transport via ton system  extracellular | Copper [extracellular space] + H+ [periplasm] => Copper [periplasm] + H+ [cytosol] | several | - | scnpilot_p_inoc_scaffold_38_148695_150755__ | -
DDCAtexi: Fatty acid (dodecanoate) transport via facilitated irreversible diffusion (extracellular to periplasm) | Dodecanoate (n-C12:0) [extracellular space] => Dodecanoate (n-C12:0) [periplasm] | several | - | scnpilot_p_inoc_scaffold_1051_6978_8357__ | -
DOXRBCNtpp: Doxorubicin transport via TolC system | Doxorubicin [periplasm] + H+ [periplasm] => Doxorubicin [extracellular space] + H+ [cytosol] | several | - | scnpilot_p_inoc_scaffold_227_90023_91294__ and scnpilot_p_inoc_scaffold_227_91307_94453__ and scnpilot_p_inoc_scaffold_489_21747_23105__ | -
FE3DCITtonex: Ferric-dicitrate transport via ton system (extracellular) | Fe(III)dicitrate [extracellular space] + H+ [periplasm] => Fe(III)dicitrate [periplasm] + H+ [cytosol] | several | - | scnpilot_p_inoc_scaffold_227_4607_6463__ | -
FEENTERtonex: Fe-enterobactin transport via ton system (extracellular) | Fe-enterobactin [extracellular space] + H+ [periplasm] => Fe-enterobactin [periplasm] + H+ [cytosol] | several | - | - | -
FEOXAMtonex: Ferroxamine transport via ton system (extracellular) | Generic ferrioxamine-Fe-III [extracellular space] + H+ [periplasm] => Generic ferrioxamine-Fe-III [periplasm] + H+ [cytosol] | several | - | scnpilot_p_inoc_scaffold_43_204417_206570__ or scnpilot_p_inoc_scaffold_43_546_2798__ | -
FUSAtpp: Fusidic acid transport via TolC system | Fusidic acid [periplasm] + H+ [periplasm] => Fusidic acid [extracellular space] + H+ [cytosol] | several | - | scnpilot_p_inoc_scaffold_227_90023_91294__ and scnpilot_p_inoc_scaffold_227_91307_94453__ and scnpilot_p_inoc_scaffold_489_21747_23105__ | -
HDCAtexi: Hexadecanoate transport via facilitated irreversible diffusion (extracellular to periplasm) | Hexadecanoate (n-C16:0) [extracellular space] => Hexadecanoate (n-C16:0) [periplasm] | several | - | scnpilot_p_inoc_scaffold_1051_6978_8357__ | -
HDCEAtexi: Hexadecenoate transport via facilitated irreversible diffusion (extracellular to periplasm) | Hexadecenoate (n-C16:1) [extracellular space] => Hexadecenoate (n-C16:1) [periplasm] | several | - | scnpilot_p_inoc_scaffold_1051_6978_8357__ | -
HPAtexi: Heptanoate transport via diffusion  extracellular to periplasm | Heptanoate [extracellular space] => Heptanoate [periplasm] | several | - | scnpilot_p_inoc_scaffold_1051_6978_8357__ | -
LNLCtexi: Linoleic acid  n C182  transport periplasm | Linoleic acid (all cis C18:2) n-6 [extracellular space] => Linoleic acid (all cis C18:2) n-6 [periplasm] | several | - | scnpilot_p_inoc_scaffold_1051_6978_8357__ | -
NONAtexi: Nonanoate transport via diffusion  extracellular to periplasm | Nonanoate [extracellular space] => Nonanoate [periplasm] | several | - | scnpilot_p_inoc_scaffold_1051_6978_8357__ | -
OCDCAtexi: Octadecanoate transport via facilitated irreversible diffusion (extracellular to periplasm) | Octadecanoate (n-C18:0) [extracellular space] => Octadecanoate (n-C18:0) [periplasm] | several | - | scnpilot_p_inoc_scaffold_1051_6978_8357__ | -
OCDCEAtexi: Octadecenoate (n-C18:1) transport via facilitated irreversible diffusion (extracellular to periplasm) | Octadecenoate (n-C18:1) [extracellular space] => Octadecenoate (n-C18:1) [periplasm] | several | - | scnpilot_p_inoc_scaffold_1051_6978_8357__ | -
PHEDCAtexi: 1  Phenyldecanoic acid transport via diffusion  extracellular to periplasm | 10 Phenyldecanoic acid [extracellular space] => 10 Phenyldecanoic acid [periplasm] | several | - | scnpilot_p_inoc_scaffold_1051_6978_8357__ | -
PHEHPAtexi: 7 Phenylheptanoic acid transport via diffusion  extracellular to periplasm | 7 Phenylheptanoic acid [extracellular space] => 7 Phenylheptanoic acid [periplasm] | several | - | scnpilot_p_inoc_scaffold_1051_6978_8357__ | -
PHEHXAtexi: 6 Phenylhexanoic transport via diffusion  extracellular to periplasm | 6 Phenylhexanoic acid [extracellular space] => 6 Phenylhexanoic acid [periplasm] | several | - | scnpilot_p_inoc_scaffold_1051_6978_8357__ | -
PHEMEtonex: Heme ton dependend transport system  extracellular to periplasm | H+ [periplasm] + Protoheme [extracellular space] => H+ [cytosol] + Protoheme [periplasm] | several | - | scnpilot_p_inoc_scaffold_394_145628_147811__ | -
PHENONAtexi: 9 Phenylnonanoic acid transport via diffusion  extracellular to periplasm | 9 Phenylnonanoic acid [extracellular space] => 9 Phenylnonanoic acid [periplasm] | several | - | scnpilot_p_inoc_scaffold_1051_6978_8357__ | -
PHEOCTAtexi: 8 Phenyloctanoic acid transport via diffusion  extracellular to periplasm | 8 Phenyloctanoic acid [extracellular space] => 8 Phenyloctanoic acid [periplasm] | several | - | scnpilot_p_inoc_scaffold_1051_6978_8357__ | -
PHEPTtexi: 5 Phenylvaleric acid transport via diffusion  extracellular to periplasm | 5 phenylvaleric acid [extracellular space] => 5 phenylvaleric acid [periplasm] | several | - | scnpilot_p_inoc_scaffold_1051_6978_8357__ | -
PTSLAtexi: 6E  Octadec 6 enoic acid transport via facilitated irreversible diffusion  extracellular to periplasm | Petroselaidic acid [extracellular space] => Petroselaidic acid [periplasm] | several | - | scnpilot_p_inoc_scaffold_1051_6978_8357__ | -
SALCHS4FEtonex: Salmochelin S4 Fe III transport via ton system extracellular | H+ [periplasm] + Salmochelin-S4-Fe-III [extracellular space] => H+ [cytosol] + Salmochelin-S4-Fe-III [periplasm] | several | - | scnpilot_p_inoc_scaffold_38_246037_248463__ | -
TTDCAtexi: Tetradecanoate transport via facilitated irreversible diffusion (extracellular to periplasm) | Tetradecanoate (n-C14:0) [extracellular space] => Tetradecanoate (n-C14:0) [periplasm] | several | - | scnpilot_p_inoc_scaffold_1051_6978_8357__ | -
TTDCEAtexi: Tetradecenoate transport via facilitated irreversible diffusion (extracellular to periplasm) | Tetradecenoate (n-C14:1) [extracellular space] => Tetradecenoate (n-C14:1) [periplasm] | several | - | scnpilot_p_inoc_scaffold_1051_6978_8357__ | -
TTRCYCtpp: Tetracycline transport via TolC system | H+ [periplasm] + Tetracycline [periplasm] => H+ [cytosol] + Tetracycline [extracellular space] | several | - | (scnpilot_p_inoc_scaffold_227_90023_91294__ and scnpilot_p_inoc_scaffold_227_91307_94453__ and scnpilot_p_inoc_scaffold_261_130568_132070__) or (scnpilot_p_inoc_scaffold_227_90023_91294__ and scnpilot_p_inoc_scaffold_227_91307_94453__ and scnpilot_p_inoc_scaffold_489_21747_23105__) or (scnpilot_p_inoc_scaffold_84_230707_231471__ and scnpilot_p_inoc_scaffold_84_231471_232220__ and scnpilot_p_inoc_scaffold_84_232328_232846__) | -
VACCtex: Vacenic acid  transport via  extracellular to periplasm | Vaccenic acid [extracellular space] => Vaccenic acid [periplasm] | several | - | scnpilot_p_inoc_scaffold_1051_6978_8357__ | -
NOVBCNtex: Novobiocin transport via diffusion (extracellular to periplasm) | Novobiocin [extracellular space] <=> Novobiocin [periplasm] | several | - | none (spontaneous) | -
NOVBCNtpp: Novobiocin transport via TolC system | H+ [periplasm] + Novobiocin [periplasm] => H+ [cytosol] + Novobiocin [extracellular space] | several | - | scnpilot_p_inoc_scaffold_227_90023_91294__ and scnpilot_p_inoc_scaffold_227_91307_94453__ and scnpilot_p_inoc_scaffold_489_21747_23105__ | -
Boundary reactions, extracellular space, both ways: 4 Oxopentanoate; Adenosine; Ampicillin; Arsenate; Benzoate; Trans-Cinnamate; D Tyrosine; D Valine; M-Xylene; Phenylethyl alcohol; Pentanoate; P-methyltoluene; Toluene.
Boundary reactions, periplasm, both ways: 3 Hydroxy 4 acetylthiobutanoic acid; Indole 3 acetate; 3 Hydroxy 10 phenyldecanoic acid; 3 Hydroxyphenylbutanoic acid; 3 Hydroxy 7 phenylheptanoic acid; 3 Hydroxy 8 phenyloctanoic acid; 3 Hydroxy 9 phenylnonanoic acid.
Boundary reactions, extracellular space, leaves the system: Maltose; 2 4 6 Trinitrotoluene.
Boundary reactions, periplasm, leaves the system: Protoheme.